One subsystem of 997873.77 (emmamglass/PATHGENN), a genome-scale metabolic model of Bacteroides caccae CL03T12C61: 6 reactions and 7 genes.
The model file names no subsystems; reactions are grouped by the subsystem or pathway that their identifiers have in BiGG, VMH, KEGG or MetaCyc, so a group may be only a fragment of its pathway.
Gene identifiers with a prefix, such as thc:TCCBUS3UF1_17280, appear to be sequence matches in KEGG and can belong to other species.

- 2-Chloro-5-methyl-cis-dienelactone + H2O <=> 2-Chloro-5-methylmaleylacetate + H+ in the cytosol. Dienelactone Hydrolase (EC 3.1.1.45), encoded by thc:TCCBUS3UF1_17280 or dpg:DESPIGER_0862 or cmp:Cha6605_0190 or mzi:HWN40_06365 or llu:AKJ09_01258.
- 3-Chloro-2-methylmaleylacetate + H+ => 3-Chloro-2-methyldienelactone + H2O in the cytosol. Dienelactone Hydrolase (EC 3.1.1.45), encoded by thc:TCCBUS3UF1_17280 or dpg:DESPIGER_0862 or cmp:Cha6605_0190 or mzi:HWN40_06365 or llu:AKJ09_01258.
- Toluol + NADPH + O2 + H+ => o-Cresol + H2O + NADP in the cytosol. Toluene,NADPH:oxogen oxidoreductase (2-hydroxylating) (EC 1.14.13.7), encoded by aber:BSR55_16110.
- NADPH + O2 + H+ + o-Cresol => 3-Methylcatechol + H2O + NADP in the cytosol. o-Cresol,NADPH:oxogen oxidoreductase (2-hydroxylating) (EC 1.14.13.7), encoded by aber:BSR55_16110.
- 4-Methylmuconolactone => H+ + 3-Methyl-cis,cis-muconate in the cytosol. 4-Methylmuconolactone lyase (decyclizing) (EC 5.5.1.1, 5.5.1.7), encoded by rgi:RGI145_20855.
- 3-Methyl-cis,cis-muconate + H+ <=> 3-Methylmuconolactone in the cytosol. muconate cycloisomerase (EC 5.5.1.1), encoded by rgi:RGI145_20855.

Genes: thc:TCCBUS3UF1_17280, dpg:DESPIGER_0862, cmp:Cha6605_0190, mzi:HWN40_06365, llu:AKJ09_01258, aber:BSR55_16110, rgi:RGI145_20855

Subsystem: Toluene degradation